37734.92 (emmamglass/PATHGENN): genome-scale metabolic model of Enterococcus casseliflavus
File 37734.92.sbml in the GitHub repository emmamglass/PATHGENN.

The model has 1147 reactions, 1211 metabolites and 1003 genes. Metabolites by compartment: cytosol 1163, extracellular 48.
The model file names no subsystems; reactions are grouped by the subsystem or pathway that their identifiers have in BiGG, VMH, KEGG or MetaCyc, so a group may be only a fragment of its pathway.

Subsystems (reactions, genes):
- Reactions with no subsystem: 107, 145
- Purine metabolism: 81, 104
- Pyrimidine metabolism: 62, 55
- Exchange and demand reactions: 49, 0
- Fatty acid biosynthesis: 42, 15
- Transport: 40, 0
- Glycolysis / Gluconeogenesis: 30, 78
- Metabolism of xenobiotics by cytochrome P450: 30, 8
- Cysteine and methionine metabolism: 25, 29
- Galactose metabolism: 25, 41
- Pentose phosphate pathway: 23, 34
- Ubiquinone and other terpenoid-quinone biosynthesis: 22, 20
- Alanine, aspartate and glutamate metabolism: 22, 30
- Arginine and proline metabolism: 22, 35
- Glycine, serine and threonine metabolism: 21, 27
- Pentose and glucuronate interconversions: 21, 28
- Phenylalanine, tyrosine and tryptophan biosynthesis: 18, 28
- Starch and sucrose metabolism: 18, 35
- Valine, leucine and isoleucine biosynthesis: 17, 14
- Amino sugar and nucleotide sugar metabolism: 15, 18
- Fructose and mannose metabolism: 15, 37
- Phenylalanine metabolism: 14, 19
- Glycerophospholipid metabolism: 14, 15
- One carbon pool by folate: 13, 13
- Pantothenate and CoA biosynthesis: 13, 13
- Chlorocyclohexane and chlorobenzene degradation: 13, 8
- Terpenoid backbone biosynthesis: 12, 12
- Lysine biosynthesis: 12, 21
- Porphyrin and chlorophyll metabolism: 12, 17
- Pyruvate metabolism: 12, 24
- Nicotinate and nicotinamide metabolism: 12, 17
- Histidine metabolism: 11, 12
- Valine, leucine and isoleucine degradation: 11, 5
- Riboflavin metabolism: 10, 18
- Tryptophan metabolism: 9, 9
- Glyoxylate and dicarboxylate metabolism: 8, 16
- Selenocompound metabolism: 8, 25
- Drug metabolism - other enzymes: 8, 14
- Propanoate metabolism: 8, 10
- Vitamin B6 metabolism: 8, 7
- Limonene and pinene degradation: 8, 8
- Methane metabolism: 8, 11
- Citrate cycle (TCA cycle): 8, 13
- Aminobenzoate degradation: 7, 10
- Peptidoglycan biosynthesis: 7, 10
- Glycerolipid metabolism: 7, 22
- Benzoate degradation: 7, 9
- Fatty acid elongation: 7, 1
- Glucosinolate biosynthesis: 6, 1
- Folate biosynthesis: 6, 3
- Inositol phosphate metabolism: 5, 9
- Chloroalkane and chloroalkene degradation: 5, 8
- Tyrosine metabolism: 5, 6
- Butanoate metabolism: 5, 3
- Nitrogen metabolism: 4, 16
- Glutathione metabolism: 4, 5
- Streptomycin biosynthesis: 4, 17
- Taurine and hypotaurine metabolism: 4, 5
- Toluene degradation: 4, 3
- Primary bile acid biosynthesis: 4, 1
- Drug metabolism - cytochrome P450: 4, 6
- Thiamine metabolism: 4, 6
- Sulfur metabolism: 4, 4
- Monoterpenoid biosynthesis: 4, 1
- Sphingolipid metabolism: 3, 8
- Styrene degradation: 3, 6
- Ascorbate and aldarate metabolism: 3, 22
- D-Alanine metabolism: 3, 8
- Biotin metabolism: 3, 3
- Retinol metabolism: 3, 6
- Fluorobenzoate degradation: 3, 3
- D-Glutamine and D-glutamate metabolism: 3, 4
- Xylene degradation: 3, 3
- Carbon fixation in photosynthetic organisms: 3, 11
- Cyanoamino acid metabolism: 2, 4
- Phenylpropanoid biosynthesis: 2, 5
- Caprolactam degradation: 2, 7
- Butirosin and neomycin biosynthesis: 2, 4
- Aminoacyl-tRNA biosynthesis: 2, 5
- Naphthalene degradation: 2, 6
- Fatty Acid Degradation: 2, 7
- D-Arginine and D-ornithine metabolism: 2, 1
- Lysine degradation: 2, 2
- molybdenum cofactor biosynthesis: 2, 4
- beta-Alanine metabolism: 2, 2
- Lipopolysaccharide biosynthesis: 2, 2
- Lipoic acid metabolism: 2, 3
- Arachidonic acid metabolism: 2, 1
- capsaicin biosynthesis: 2, 0
- pyoverdine I biosynthesis: 2, 0
- pyruvate fermentation to acetate and lactate I: 1, 4
- superpathway of cytosolic glycolysis (plants), pyruvate dehydrogenase and TCA cycle: 1, 1
- citrate lyase activation: 1, 4
- N-Glycan biosynthesis: 1, 1
- Carotenoid biosynthesis: 1, 1
- Steroid biosynthesis: 1, 1
- Steroid hormone biosynthesis: 1, 1
- Penicillin and cephalosporin biosynthesis: 1, 3
- lactose degradation II: 1, 4
- superpathway of seleno-compound metabolism: 1, 3
- Ether lipid metabolism: 1, 1
- Biosynthesis of unsaturated fatty acids: 1, 4
- trehalose degradation I (low osmolarity): 1, 2
- glycerol degradation V: 1, 5
- C5-Branched dibasic acid metabolism: 1, 2
- cyanate degradation: 1, 3
- Biosynthesis of ansamycins: 1, 6
- Biosynthesis of vancomycin group antibiotics: 1, 1
- Isoflavonoid biosynthesis: 1, 1
- superpathway of (Kdo)2-lipid A biosynthesis: 1, 2
- nylon-6 oligomer degradation: 1, 1
- Synthesis and degradation of ketone bodies: 1, 1
- Carbon fixation pathways in prokaryotes: 1, 1
- Phosphonate and phosphinate metabolism: 1, 1
- Clavulanic acid biosynthesis: 1, 1
- beta-alanine biosynthesis II: 1, 1
- unsaturated, even numbered fatty acid beta-oxidation: 1, 1
- nitrite-dependent anaerobic methane oxidation: 1, 0
- enterobacterial common antigen biosynthesis: 1, 0
- iron reduction and absorption: 1, 0
- Bisphenol degradation: 1, 0
- rubber biosynthesis: 1, 0
- indole-3-acetate degradation: 1, 0
- nitrate reduction I (denitrification): 1, 0
- 4-aminophenol degradation: 1, 0
- L-methionine biosynthesis IV (archaea): 1, 0
- poly(ribitol phosphate) wall teichoic acid biosynthesis I (B. subtilis): 1, 0
- L-lysine biosynthesis I: 1, 0
- hydrogen production I: 1, 0
- assimilatory sulfate reduction II: 1, 0
- nitrogen fixation II (flavodoxin): 1, 0

Biomass reaction Biomass Reaction: 0.4 Protein biosynthesis + 0.15 RNA transcription + 0.05 DNA replication + 0.05 Lipid + 0.2 Cell Wall polymer + 0.2 Cofactor Pool + 20 H2O + 20 ATP => Biomass + 20 ADP + 20 Phosphate